Naphthalene degradation in Acinetobacter baumannii ABNIH14
Subsystem of AGORA2 Acinetobacter baumannii ABNIH14, a genome-scale metabolic model of Acinetobacter baumannii ABNIH14, version 2.01. It holds 4 reactions and 2 genes.

reaction | equation | compartment | EC | gene rule | PMID
HSNOOX: salicylate,NADH:oxygen oxidoreductase | 4-Hydroxymethylsalicylate + 2 H+ + NADH + O2 -> 4-Hydroxymethylcatechol + CO2 + H2O + NAD+ | cytosol | 1.14.13.1 | ABNIH14_RS25135 | -
MCREAOOX: salicylate,NADH:oxygen oxidoreductase | 2 H+ + m-Cresotic acid + NADH + O2 -> 4-Methylcatechol + CO2 + H2O + NAD+ | cytosol | 1.14.13.1 | ABNIH14_RS25135 | -
SNCOAT: Acetyl-CoA:acetoacetyl-CoA transferase, alpha subunit (EC 2.8.3.8) | Naphthyl-2-methyl-succinic acid + Succinyl-CoA <-> Naphthyl-2-methyl-succinyl-CoA + Succinate | cytosol | 2.8.3.- | unknown gene and ABNIH14_RS38590 | -
SNOOX: salicylate,NADH:oxygen oxidoreductase | 3-Methylsalicylate + 2 H+ + NADH + O2 -> 3-Methylcatechol + CO2 + H2O + NAD+ | cytosol | 1.14.13.1 | ABNIH14_RS25135 | -